A KEGG organism pathway
Organism: Neodiprion virginianus (Eukaryotes > Animals > Insects > Hymenoptera)
The steps and any description are KEGG's general ones. This genome's genes are matched to them by orthology.
Only part of this genome's gene assignments is listed here. (part 6 of 8)

## Further reactions
  Cob(I)yrinate a,c diamide <=> Adenosyl cobyrinate a,c diamide. Cob(I)yrinate a,c diamide + ATP <=> Adenosyl cobyrinate a,c diamide + Triphosphate (R05220, EC 2.5.1.17). Catalysed by cob(I)alamin adenosyltransferase: 124305280.
  1-(5'-Phosphoribosyl)-5-amino-4-imidazolecarboxamide <=> 5-Amino-4-imidazolecarboxyamide. 1-(5'-Phosphoribosyl)-5-amino-4-imidazolecarboxamide + Diphosphate <=> 5-Amino-4-imidazolecarboxyamide + 5-Phospho-alpha-D-ribose 1-diphosphate (R04378, EC 2.4.2.7). Catalysed by adenine phosphoribosyltransferase: Aprt.
  Hypoxanthine <=> Deoxyinosine. Deoxyinosine + Orthophosphate <=> Hypoxanthine + 2-Deoxy-D-ribose 1-phosphate (R02748, EC 2.4.2.1). Catalysed by purine-nucleoside phosphorylase: 124302940.
  IMP <=> GMP. IMP + Ammonia + NADP+ <=> GMP + NADPH + H+ (R01134, EC 1.7.1.7). Catalysed by GMP reductase: 124298943.
  Dimethylallyl diphosphate <=> tRNA containing 6-isopentenyladenosine. Dimethylallyl diphosphate + tRNA adenine <=> Diphosphate + tRNA containing 6-isopentenyladenosine (R01122, EC 2.5.1.75). Catalysed by tRNA dimethylallyltransferase: 124297587.
  3-Methyl-2-oxobutanoic acid <=> [Dihydrolipoyllysine-residue (2-methylpropanoyl)transferase] S-(2-methylpropanoyl)dihydrolipoyllysine. 3-Methyl-2-oxobutanoic acid + Enzyme N6-(lipoyl)lysine <=> [Dihydrolipoyllysine-residue (2-methylpropanoyl)transferase] S-(2-methylpropanoyl)dihydrolipoyllysine + CO2 (R01701, EC 1.2.4.4). Catalysed by 2-oxoisovalerate dehydrogenase E1 component subunit alpha: BckdhA; 2-oxoisovalerate dehydrogenase E1 component subunit beta: BckdhB.
  2-Oxobutanoate <=> 2-(alpha-Hydroxypropyl)thiamine diphosphate. 2-Oxobutanoate + Thiamin diphosphate <=> 2-(alpha-Hydroxypropyl)thiamine diphosphate + CO2 (R10996, EC 1.2.4.4). Catalysed by 2-oxoisovalerate dehydrogenase E1 component subunit alpha: BckdhA; 2-oxoisovalerate dehydrogenase E1 component subunit beta: BckdhB.
  2-(alpha-Hydroxypropyl)thiamine diphosphate <=> Enzyme N6-(S-propyldihydrolipoyl)lysine. 2-(alpha-Hydroxypropyl)thiamine diphosphate + Enzyme N6-(lipoyl)lysine <=> Enzyme N6-(S-propyldihydrolipoyl)lysine + Thiamin diphosphate (R10997, EC 1.2.4.4). Catalysed by 2-oxoisovalerate dehydrogenase E1 component subunit alpha: BckdhA; 2-oxoisovalerate dehydrogenase E1 component subunit beta: BckdhB.
  (S)-3-Methyl-2-oxopentanoic acid <=> [Dihydrolipoyllysine-residue (2-methylpropanoyl)transferase] S-(2-methylbutanoyl)dihydrolipoyllysine. (S)-3-Methyl-2-oxopentanoic acid + Enzyme N6-(lipoyl)lysine <=> [Dihydrolipoyllysine-residue (2-methylpropanoyl)transferase] S-(2-methylbutanoyl)dihydrolipoyllysine + CO2 (R04225, EC 1.2.4.4). Catalysed by 2-oxoisovalerate dehydrogenase E1 component subunit alpha: BckdhA; 2-oxoisovalerate dehydrogenase E1 component subunit beta: BckdhB.
  (S)-2-Methylbutanoyl-CoA <=> [Dihydrolipoyllysine-residue (2-methylpropanoyl)transferase] S-(2-methylbutanoyl)dihydrolipoyllysine. (S)-2-Methylbutanoyl-CoA + Enzyme N6-(dihydrolipoyl)lysine <=> CoA + [Dihydrolipoyllysine-residue (2-methylpropanoyl)transferase] S-(2-methylbutanoyl)dihydrolipoyllysine (R03174, EC 2.3.1.168). Catalysed by 2-oxoisovalerate dehydrogenase E2 component (dihydrolipoyl transacylase): Dbct.
  D-Fructose <=> D-Fructose 6-phosphate. ATP + D-Fructose <=> ADP + D-Fructose 6-phosphate (R00760, EC 2.7.1.1). Catalysed by hexokinase: 124303044, Hex-A.
  D-Fructose <=> D-Fructose 1-phosphate. ATP + D-Fructose <=> ADP + D-Fructose 1-phosphate (R00866, EC 2.7.1.3). Catalysed by ketohexokinase: 124299930.
  D-Fructose 1-phosphate <=> Glycerone phosphate. D-Fructose 1-phosphate <=> Glycerone phosphate + D-Glyceraldehyde (R02568, EC 4.1.2.13). Catalysed by fructose-bisphosphate aldolase, class I: 124301055, 124301056.
  beta-D-Glucose <=> beta-D-Glucose 6-phosphate. ATP + beta-D-Glucose <=> ADP + beta-D-Glucose 6-phosphate (R01600, EC 2.7.1.1). Catalysed by hexokinase: 124303044, Hex-A.
  beta-D-Glucose <=> beta-D-Glucose 6-phosphate. beta-D-Glucose + ADP <=> beta-D-Glucose 6-phosphate + AMP (R09086, EC 2.7.1.147). Catalysed by ADP-dependent glucokinase: 124306774.
  alpha-D-Glucose 6-phosphate <=> alpha-D-Glucose. alpha-D-Glucose 6-phosphate + H2O <=> alpha-D-Glucose + Orthophosphate (R01788, EC 3.1.3.9). Catalysed by glucose-6-phosphatase: 124302402.
  CMP <=> Cytidine. CMP + H2O <=> Cytidine + Orthophosphate (R00511, EC 3.1.3.5). Catalysed by 5'-nucleotidase: Nt5b; 5'-nucleotidase: 124307201.
  Cytidine <=> Uridine. Cytidine + H2O <=> Uridine + Ammonia (R01878, EC 3.5.4.5). Catalysed by cytidine deaminase: 124305273.
  Malonate <=> Malonyl-CoA. ATP + Malonate + CoA <=> AMP + Diphosphate + Malonyl-CoA (R12300, EC 6.2.1.76, 6.2.1.-). Catalysed by malonyl-CoA/methylmalonyl-CoA synthetase: Acsf3.
  Uracil <=> Pseudouridine 5'-phosphate. Uracil + D-Ribose 5-phosphate <=> Pseudouridine 5'-phosphate + H2O (R01055, EC 4.2.1.70). Catalysed by pseudouridylate synthase / pseudouridine kinase: 124301756.
  CMP <=> Cytidine. ATP + Cytidine <=> ADP + CMP (R00513, EC 2.7.1.48). Catalysed by uridine kinase: Uck (124298013).
  CMP <=> Cytidine. UTP + Cytidine <=> UDP + CMP (R00516). Catalysed by uridine kinase: Uck.
  CMP <=> Cytidine. GTP + Cytidine <=> GDP + CMP (R00517, EC 2.7.1.48). Catalysed by uridine kinase: Uck.
  CMP <=> Cytidine. dATP + Cytidine <=> dADP + CMP (R01548). Catalysed by uridine kinase: Uck.
  CMP <=> Cytidine. dGTP + Cytidine <=> dGDP + CMP (R02091). Catalysed by uridine kinase: Uck.
  CMP <=> Cytidine. dCTP + Cytidine <=> dCDP + CMP (R02371). Catalysed by uridine kinase: Uck.
  CMP <=> Cytidine. dUTP + Cytidine <=> dUDP + CMP (R02372). Catalysed by uridine kinase: Uck.
  CDP <=> CMP. ATP + CMP <=> ADP + CDP (R00512, EC 2.7.4.14). Catalysed by UMP-CMP kinase: Dak1.
  dUDP <=> dUMP. ATP + dUMP <=> ADP + dUDP (R02098, EC 2.7.4.9). Catalysed by dTMP kinase: 124301173.
  dUMP <=> dCMP. dCMP + H2O <=> dUMP + Ammonia (R01663, EC 3.5.4.12). Catalysed by dCMP deaminase: 124307079.
  D-Proline <=> 1-Pyrroline-2-carboxylate. D-Proline + Oxygen <=> 1-Pyrroline-2-carboxylate + Hydrogen peroxide (R02894, EC 1.4.3.3). Catalysed by D-amino-acid oxidase: Daao2.
  L-Serine <=> L-Cysteine. L-Serine + Hydrogen sulfide <=> L-Cysteine + H2O (R00891, EC 4.2.1.22). Catalysed by cystathionine beta-synthase: Cbs.
  L-Serine <=> 5,10-Methylenetetrahydromethanopterin. L-Serine + 5,6,7,8-Tetrahydromethanopterin <=> 5,10-Methylenetetrahydromethanopterin + Glycine + H2O (R09099, EC 2.1.2.1). Catalysed by glycine hydroxymethyltransferase: Shmt.
  UDP-N-acetyl-alpha-D-glucosamine <=> Chitin. UDP-N-acetyl-alpha-D-glucosamine + Chitin <=> UDP + Chitin (R02335, EC 2.4.1.16). Catalysed by chitin synthase: 124304713.
  Chitin <=> N-Acetyl-D-glucosamine. Chitin + H2O <=> N-Acetyl-D-glucosamine + Chitin (R01206, EC 3.2.1.14). Catalysed by chitinase: Cht7 (124298837), 124310461.
  Chitin <=> Chitobiose. Chitin + H2O <=> Chitobiose + Chitin (R02334, EC 3.2.1.14). Catalysed by chitinase: Cht7, 124310461.
  Chitobiose <=> N-Acetyl-D-glucosamine. Chitobiose + H2O <=> 2 N-Acetyl-D-glucosamine (R00022, EC 3.2.1.52). Catalysed by hexosaminidase: Hexo1.
  Uroporphyrinogen I <=> Coproporphyrinogen I. Uroporphyrinogen I <=> Coproporphyrinogen I + 4 CO2 (R04972, EC 4.1.1.37). Catalysed by uroporphyrinogen decarboxylase: Urod.
  Heme <=> Biliverdin. Heme + 3 [Reduced NADPH---hemoprotein reductase] + 3 Oxygen <=> Biliverdin + CO + Fe2+ + 3 [Oxidized NADPH---hemoprotein reductase] + 3 H2O (R00311, EC 1.14.14.18). Catalysed by heme oxygenase 2: Ho (124307910).
  Heme <=> Cytochrome c. Cytochrome c <=> Apocytochrome c + Heme (R02480, EC 4.4.1.17). Catalysed by cytochrome c heme-lyase: Cchl (124304027).
  Heme <=> Heme O. Heme + H2O + trans,trans-Farnesyl diphosphate <=> Heme O + Diphosphate (R07411, EC 2.5.1.141). Catalysed by heme o synthase: Cox10 (124303707).
  Heme O <=> Heme A. Heme O + H2O + 2 Acceptor <=> Heme A + 2 Reduced acceptor (R07412, EC 1.17.99.9). Catalysed by heme a synthase: 124307116.
  L-Proline <=> Hydroxyproline. L-Proline + 2-Oxoglutarate + Oxygen <=> Hydroxyproline + Succinate + CO2 (R01252, EC 1.14.11.2). Catalysed by prolyl 4-hydroxylase: PH4alphaEFB (124296725).
  alpha-D-Ribose 1-phosphate <=> D-Ribose 5-phosphate (R01057, EC 5.4.2.2, 5.4.2.7). Catalysed by phosphoglucomutase: Pgm1; phosphoglucomutase / phosphopentomutase: Pgm2a.
  UMP <=> Uridine. UMP + H2O <=> Uridine + Orthophosphate (R00963, EC 3.1.3.5). Catalysed by 5'-nucleotidase: Nt5b; 5'-nucleotidase: 124307201.
  UMP <=> Uridine. UTP + Uridine <=> UDP + UMP (R00967). Catalysed by uridine kinase: Uck.
  UMP <=> Uridine. GTP + Uridine <=> GDP + UMP (R00968, EC 2.7.1.48). Catalysed by uridine kinase: Uck.
  UMP <=> Uridine. ITP + Uridine <=> IDP + UMP (R00970). Catalysed by uridine kinase: Uck.
  UMP <=> Uridine. dGTP + Uridine <=> dGDP + UMP (R01880). Catalysed by uridine kinase: Uck.
  UMP <=> Uridine. dTTP + Uridine <=> dTDP + UMP (R02097). Catalysed by uridine kinase: Uck.
  UMP <=> Uridine. dCTP + Uridine <=> dCDP + UMP (R02327). Catalysed by uridine kinase: Uck.
  UMP <=> Uridine. dUTP + Uridine <=> dUDP + UMP (R02332). Catalysed by uridine kinase: Uck.
  Riboflavin <=> FMN. FMN + H2O <=> Riboflavin + Orthophosphate (R00548, EC 3.1.3.2). Catalysed by low molecular weight phosphotyrosine protein phosphatase: 124305358; lysosomal acid phosphatase: 124299698, 124303641.
  1-Phosphatidyl-D-myo-inositol <=> Inositol 1-phosphate. 1-Phosphatidyl-D-myo-inositol + H2O <=> Inositol 1-phosphate + 1,2-Diacyl-sn-glycerol (R03332, EC 3.1.4.11). Catalysed by phosphatidylinositol phospholipase C, gamma-1: 124298827, sl; phosphatidylinositol phospholipase C, beta: Plc21C, 124306871, 124309646; phosphatidylinositol phospholipase C, epsilon: 124302670.
  Inositol 1-phosphate <=> myo-Inositol. Inositol 1-phosphate + H2O <=> myo-Inositol + Orthophosphate (R01185, EC 3.1.3.25). Catalysed by myo-inositol-1(or 4)-monophosphatase: 124300751.
  myo-Inositol + CDP-diacylglycerol <=> 1-Phosphatidyl-D-myo-inositol. CDP-diacylglycerol + myo-Inositol <=> CMP + 1-Phosphatidyl-D-myo-inositol (R01802, EC 2.7.8.11). Catalysed by CDP-diacylglycerol--inositol 3-phosphatidyltransferase: Pis (124301028).
  1-Phosphatidyl-D-myo-inositol <=> 1-Phosphatidyl-1D-myo-inositol 3-phosphate. ATP + 1-Phosphatidyl-D-myo-inositol <=> ADP + 1-Phosphatidyl-1D-myo-inositol 3-phosphate (R03362, EC 2.7.1.137, 2.7.1.154). Catalysed by phosphatidylinositol 3-kinase: Pi3K59F (124307937); phosphatidylinositol-4-phosphate 3-kinase: Pi3K68D (124306682).
  1-Phosphatidyl-D-myo-inositol <=> 1-Phosphatidyl-1D-myo-inositol 3-phosphate. 1-Phosphatidyl-1D-myo-inositol 3-phosphate + H2O <=> 1-Phosphatidyl-D-myo-inositol + Orthophosphate (R03363, EC 3.1.3.67). Catalysed by phosphatidylinositol-3,4,5-trisphosphate 3-phosphatase and dual-specificity protein phosphatase PTEN: Pten (124296708).
  1-Phosphatidyl-D-myo-inositol <=> 1-Phosphatidyl-1D-myo-inositol 4-phosphate. 1-Phosphatidyl-1D-myo-inositol 4-phosphate + H2O <=> 1-Phosphatidyl-D-myo-inositol + Orthophosphate (R11680, EC 3.1.3.-). Catalysed by phosphatidylinositol 4-phosphatase: Sac1 (124300310); phosphatidylinositol 4-phosphatase: sp3 (124302286).
  1-Phosphatidyl-1D-myo-inositol 4-phosphate <=> 1-Phosphatidyl-D-myo-inositol 4,5-bisphosphate. 1-Phosphatidyl-D-myo-inositol 4,5-bisphosphate + H2O <=> 1-Phosphatidyl-1D-myo-inositol 4-phosphate + Orthophosphate (R04404, EC 3.1.3.36). Catalysed by inositol polyphosphate 5-phosphatase INPP5B/F: Ocrl (124308499); inositol polyphosphate 5-phosphatase INPP5E: INPP5E (124297318); synaptojanin: Synj (124306268).
  1-Phosphatidyl-1D-myo-inositol 4-phosphate <=> 1-Phosphatidyl-1D-myo-inositol 3,4-bisphosphate. ATP + 1-Phosphatidyl-1D-myo-inositol 4-phosphate <=> ADP + 1-Phosphatidyl-1D-myo-inositol 3,4-bisphosphate (R05795, EC 2.7.1.154). Catalysed by phosphatidylinositol-4-phosphate 3-kinase: Pi3K68D.
  (GlcN)1 (Ino(acyl)-P)1 (Man)3 (EtN)1 (P)1 <=> (GlcN)1 (Ino(acyl)-P)1 (Man)4 (EtN)1 (P)1. Dolichyl phosphate D-mannose + G00149 <=> Dolichyl phosphate + G00140 (R07129, EC 2.4.1.-). Catalysed by GPI mannosyltransferase 4: PIG-Z (124299098).
  (GlcN)1 (Ino(acyl)-P)1 (Man)4 (EtN)1 (P)1 <=> (GlcN)1 (Ino(acyl)-P)1 (Man)4 (EtN)2 (P)2. Phosphatidylethanolamine + G00140 <=> 1,2-Diacyl-sn-glycerol + G00141 (R05923, EC 2.7.-.-). Catalysed by GPI ethanolamine phosphate transferase 3 subunit O: PIG-O.
  (GlcN)1 (Ino(acyl)-P)1 (Man)4 (EtN)2 (P)2 <=> (GlcN)1 (Ino(acyl)-P)1 (Man)4 (EtN)3 (P)3. Phosphatidylethanolamine + G00141 <=> 1,2-Diacyl-sn-glycerol + G00151 (R05924, EC 2.7.-.-). Catalysed by ethanolamine phosphate transferase 2 subunit G: PIG-G.
  2-Polyprenyl-6-methoxyphenol <=> 2-Polyprenyl-6-methoxy-1,4-benzoquinone. 2-Polyprenyl-6-methoxyphenol + Oxygen <=> 2-Polyprenyl-6-methoxy-1,4-benzoquinone + H2O (R08773, EC 1.14.13.-). Catalysed by 4-hydroxy-3-polyprenylbenzoate 5-hydroxylase / 2-methoxy-6-polyprenylphenol 4-hydroxylase: Coq6.
  2-Polyprenyl-6-methoxy-1,4-benzoquinone <=> 2-Polyprenyl-3-methyl-6-methoxy-1,4-benzoquinone. 2-Polyprenyl-6-methoxy-1,4-benzoquinone + S-Adenosyl-L-methionine <=> 2-Polyprenyl-3-methyl-6-methoxy-1,4-benzoquinone + S-Adenosyl-L-homocysteine (R08774). Catalysed by 2-methoxy-6-polyprenyl-1,4-benzoquinol methylase: Coq5.
  2-Polyprenyl-3-methyl-6-methoxy-1,4-benzoquinone <=> 2-Polyprenyl-3-methyl-5-hydroxy-6-methoxy-1,4-benzoquinone. 2-Polyprenyl-3-methyl-6-methoxy-1,4-benzoquinone + Reduced acceptor + Oxygen <=> 2-Polyprenyl-3-methyl-5-hydroxy-6-methoxy-1,4-benzoquinone + Acceptor + H2O (R08775, EC 1.14.13.-). Catalysed by 3-demethoxyubiquinol 3-hydroxylase: Coq7.
  L-Homocysteine <=> L-Methionine. S-Methyl-L-methionine + L-Homocysteine <=> 2 L-Methionine (R11063, EC 2.1.1.10). Catalysed by homocysteine S-methyltransferase: 124308053.
  Sucrose <=> D-Glucose + D-Fructose. Sucrose + H2O <=> D-Fructose + D-Glucose (R00801, EC 3.2.1.20). Catalysed by alpha-glucosidase: 124297290, 124297887, 124297888; lysosomal alpha-glucosidase: 124308733.
  UDP-glucose <=> alpha,alpha'-Trehalose 6-phosphate. UDP-glucose + alpha-D-Glucose 6-phosphate <=> UDP + alpha,alpha'-Trehalose 6-phosphate (R02737, EC 2.4.1.15). Catalysed by trehalose 6-phosphate synthase/phosphatase: Tps1 (124301480).
  alpha,alpha'-Trehalose 6-phosphate <=> alpha,alpha-Trehalose. alpha,alpha'-Trehalose 6-phosphate + H2O <=> alpha,alpha-Trehalose + Orthophosphate (R02778, EC 3.1.3.12). Catalysed by trehalose 6-phosphate synthase/phosphatase: Tps1.
  UDP-glucuronate <=> D-Glucuronate. UDP-glucuronate + H2O <=> UDP + D-Glucuronate (R08615, EC 2.4.1.17). Catalysed by glucuronosyltransferase: 124297403, 124297931, 124299000, 124299002, 124299003, 124299004, 124299007, 124300292, 124304967, 124305155, 124307037, 124308442, 124308446, 124308447, 124310319, 124310327.
  D-Glucuronolactone <=> D-Glucarate. D-Glucuronolactone + NAD+ + 2 H2O <=> D-Glucarate + NADH + H+ (R02957, EC 1.2.1.3). Catalysed by aldehyde dehydrogenase family 7 member A1: Aldh7A1.
  L-Arabitol <=> L-Arabinose. L-Arabitol + NAD+ <=> L-Arabinose + NADH + H+ (R01758, EC 1.1.1.21). Catalysed by aldehyde reductase: 124308071, 124308072.
  L-Arabitol <=> L-Arabinose. L-Arabitol + NADP+ <=> L-Arabinose + NADPH + H+ (R01759, EC 1.1.1.21). Catalysed by aldehyde reductase: 124308071, 124308072.
  (GlcNAc)3 (Man)3 (Asn)1 <=> (GlcNAc)3 (LFuc)1 (Man)3 (Asn)1. GDP-L-fucose + G00014 <=> GDP + G10770 (R09319, EC 2.4.1.68). Catalysed by glycoprotein 6-alpha-L-fucosyltransferase: FucT6.
  (Gal)1 (GlcNAc)3 (LFuc)1 (Man)3 (Asn)1 <=> (Gal)1 (GlcNAc)2 (LFuc)1 (Man)3 (Asn)1. G13057 + H2O <=> N-Acetyl-D-glucosamine + G13058 (R09323, EC 3.2.1.52). Catalysed by hexosaminidase: 124297328, 124300032.
  (GlcNAc)3 (LFuc)1 (Man)3 (Asn)1 <=> (GlcNAc)3 (LFuc)2 (Man)3. GDP-L-fucose + G10770 <=> GDP + G05477 (R11318, EC 2.4.1.214). Catalysed by glycoprotein 3-alpha-L-fucosyltransferase: FucTA (124302317).
  (GlcNAc)3 (LFuc)2 (Man)3 <=> (GlcNAc)2 (LFuc)2 (Man)3 (Asn)1. G05477 + H2O <=> G10920 + N-Acetyl-D-glucosamine (R11317, EC 3.2.1.52). Catalysed by beta-hexosaminidase Fdl: fdl (124305780).
  (GlcNAc)4 (Man)3 (Xyl)1 (Asn)1 <=> (GlcNAc)4 (LFuc)1 (Man)3 (Xyl)1 (Asn)1. GDP-L-fucose + G00179 <=> GDP + G13056 (R09318, EC 2.4.1.214). Catalysed by glycoprotein 3-alpha-L-fucosyltransferase: FucTA.
  Indole-3-acetaldehyde <=> Indole-3-acetate. Indole-3-acetaldehyde + NAD+ + H2O <=> Indole-3-acetate + NADH + H+ (R02678, EC 1.2.1.3). Catalysed by aldehyde dehydrogenase family 7 member A1: Aldh7A1.
  3,4-Dihydroxy-L-phenylalanine <=> 3,4-Dihydroxyphenylacetaldehyde. 3,4-Dihydroxy-L-phenylalanine + Oxygen + H2O <=> 3,4-Dihydroxyphenylacetaldehyde + CO2 + Ammonia + Hydrogen peroxide (R11916, EC 4.1.1.107). Catalysed by 3,4-dihydroxyphenylacetaldehyde synthase: 124299326.
  3,4-Dihydroxyphenylacetaldehyde <=> 3,4-Dihydroxyphenylacetate. 3,4-Dihydroxyphenylacetaldehyde + NAD+ + H2O <=> 3,4-Dihydroxyphenylacetate + NADH + H+ (R03300, EC 1.2.1.5). Catalysed by aldehyde dehydrogenase (NAD(P)+): Aldh-III.
  3,4-Dihydroxyphenylacetaldehyde <=> 3,4-Dihydroxyphenylacetate. 3,4-Dihydroxyphenylacetaldehyde + NADP+ + H2O <=> 3,4-Dihydroxyphenylacetate + NADPH + H+ (R03302, EC 1.2.1.5). Catalysed by aldehyde dehydrogenase (NAD(P)+): Aldh-III.
  Formylanthranilate <=> Anthranilate. Formylanthranilate + H2O <=> Formate + Anthranilate (R00988, EC 3.5.1.9). Catalysed by arylformamidase: KFase.
  L-Kynurenine <=> 4-(2-Aminophenyl)-2,4-dioxobutanoate. L-Kynurenine + 2-Oxoglutarate <=> 4-(2-Aminophenyl)-2,4-dioxobutanoate + L-Glutamate (R01956, EC 2.6.1.7). Catalysed by kynurenine---oxoglutarate transaminase / cysteine-S-conjugate beta-lyase / glutamine---phenylpyruvate transaminase: Kyat; kynurenine/2-aminoadipate aminotransferase: 124306966.
  3-Hydroxyanthranilate <=> Cinnavalininate. 2 3-Hydroxyanthranilate + 4 Oxygen <=> Cinnavalininate + 2 Superoxide + 2 Hydrogen peroxide + 2 H+ (R02670, EC 1.11.1.6). Catalysed by catalase: Cat.
  Nicotinate D-ribonucleotide <=> Nicotinate. Nicotinate D-ribonucleotide + Diphosphate + ADP + Orthophosphate <=> Nicotinate + 5-Phospho-alpha-D-ribose 1-diphosphate + ATP + H2O + H+ (R01724, EC 6.3.4.21). Catalysed by nicotinate phosphoribosyltransferase: Naprt (124304021).
  Nicotinate D-ribonucleotide <=> Nicotinate D-ribonucleoside. Nicotinate D-ribonucleotide + H2O <=> Nicotinate D-ribonucleoside + Orthophosphate (R03346, EC 3.1.3.5). Catalysed by 5'-nucleotidase: Nt5b; 5'-nucleotidase: 124307201.
  Nicotinate D-ribonucleoside <=> Nicotinate. Nicotinate D-ribonucleoside + Orthophosphate <=> Nicotinate + alpha-D-Ribose 1-phosphate + H+ (R02295, EC 2.4.2.1). Catalysed by purine-nucleoside phosphorylase: 124302940.
  Nicotinate D-ribonucleotide <=> Nicotinate D-ribonucleoside. Nicotinate D-ribonucleotide + ADP <=> Nicotinate D-ribonucleoside + ATP (R03347, EC 2.7.1.173). Catalysed by nicotinamide/nicotinate riboside kinase: Nrk1 (124300363).
  NAD+ <=> Nicotinamide. NAD+ + H2O <=> Nicotinamide + ADP-ribose (R00102, EC 3.2.2.6). Catalysed by NAD(+) hydrolase SARM1: Sarm (124306257).
  NAD+ <=> Nicotinamide. NAD+ + Histone N6-acetyl-L-lysine + H2O <=> Nicotinamide + Histone-L-lysine + O-Acetyl-ADP-ribose + H+ (R10633, EC 2.3.1.286). Catalysed by NAD-dependent protein deacetylase sirtuin 1: Sirt1 (124302252); NAD-dependent protein deacetylase sirtuin 2: Sirt2 (124298395); NAD-dependent protein deacetylase/lipoamidase sirtuin 4: Sirt4 (124301219); NAD-dependent protein deacetylase sirtuin 6: Sirt6 (124306276); NAD-dependent protein deacetylase sirtuin 7: Sirt7 (124297322).
  NAD+ <=> Nicotinamide. NAD+ + Protein N6-acetyl-L-lysine + H2O <=> Nicotinamide + Protein lysine + O-Acetyl-ADP-ribose + H+ (R10634, EC 2.3.1.286). Catalysed by NAD-dependent protein deacetylase sirtuin 1: Sirt1; NAD-dependent protein deacetylase sirtuin 2: Sirt2; NAD-dependent protein deacetylase/lipoamidase sirtuin 4: Sirt4; NAD-dependent protein deacetylase sirtuin 6: Sirt6; NAD-dependent protein deacetylase sirtuin 7: Sirt7.
  dGDP <=> dGTP. dGTP + Pyruvate <=> dGDP + Phosphoenolpyruvate (R01858, EC 2.7.1.40). Catalysed by pyruvate kinase: 124308670, 124308695.
  dGDP <=> dGMP. ATP + dGMP <=> ADP + dGDP (R02090, EC 2.7.4.8). Catalysed by guanylate kinase: 124306107.
  dCDP <=> dCMP. ATP + dCMP <=> ADP + dCDP (R01665, EC 2.7.4.14). Catalysed by UMP-CMP kinase: Dak1.
  Links Enzyme N6-(lipoyl)lysine + 4-Methyl-2-oxopentanoate and [Dihydrolipoyllysine-residue (2-methylpropanoyl)transferase] S-(3-methylbutanoyl)dihydrolipoyllysine. 4-Methyl-2-oxopentanoate + Enzyme N6-(lipoyl)lysine <=> [Dihydrolipoyllysine-residue (2-methylpropanoyl)transferase] S-(3-methylbutanoyl)dihydrolipoyllysine + CO2 (R01702, EC 1.2.4.4). Catalysed by 2-oxoisovalerate dehydrogenase E1 component subunit alpha: BckdhA; 2-oxoisovalerate dehydrogenase E1 component subunit beta: BckdhB.
  L-Arginine <=> N(omega)-Hydroxyarginine. L-Arginine + Oxygen + NADPH + H+ <=> N(omega)-Hydroxyarginine + NADP+ + H2O (R00558, EC 1.14.13.39). Catalysed by nitric-oxide synthase, brain: Nos (124298253).
  N(omega)-Hydroxyarginine <=> Nitric oxide. NADPH + 2 N(omega)-Hydroxyarginine + 2 Oxygen + H+ <=> NADP+ + 2 Nitric oxide + 2 L-Citrulline + 2 H2O (R00111, EC 1.14.13.39). Catalysed by nitric-oxide synthase, brain: Nos.
  4-Aminobutanoate <=> Homocarnosine. Homocarnosine + H2O <=> 4-Aminobutanoate + L-Histidine (R01992, EC 3.4.13.18). Catalysed by cytosolic nonspecific dipeptidase: Cndp2.
  D-Arginine <=> 5-Guanidino-2-oxopentanoate. D-Arginine + H2O + Oxygen <=> 5-Guanidino-2-oxopentanoate + Ammonia + Hydrogen peroxide (R02923, EC 1.4.3.3). Catalysed by D-amino-acid oxidase: Daao2.
  L-Citrulline <=> L-Arginine. 2 L-Arginine + 4 Oxygen + 3 NADPH + 3 H+ <=> 2 Nitric oxide + 2 L-Citrulline + 3 NADP+ + 4 H2O (R00557, EC 1.14.13.39). Catalysed by nitric-oxide synthase, brain: Nos.
  Pyridoxamine phosphate <=> Pyridoxamine. ATP + Pyridoxamine <=> ADP + Pyridoxamine phosphate (R02493, EC 2.7.1.35). Catalysed by pyridoxine kinase: Pdxk.
  Pyridoxamine phosphate <=> Pyridoxamine. Pyridoxamine + Orthophosphate <=> Pyridoxamine phosphate + H2O (R02494, EC 3.1.3.74). Catalysed by pyridoxal phosphate phosphatase PHOSPHO2: 124303949.
  D-Gluconic acid <=> D-Glucono-1,5-lactone. D-Glucono-1,5-lactone + H2O <=> D-Gluconic acid (R01519, EC 3.1.1.17). Catalysed by gluconolactonase: 124303994.
  Tryptamine <=> Indole-3-acetaldehyde. Tryptamine + H2O + Oxygen <=> Indole-3-acetaldehyde + Ammonia + Hydrogen peroxide (R02173, EC 1.4.3.4). Catalysed by monoamine oxidase: 124299191.
  Androstenedione <=> 5alpha-Androstane-3,17-dione. 5alpha-Androstane-3,17-dione + NADP+ <=> Androstenedione + NADPH + H+ (R10242, EC 1.3.1.22). Catalysed by 3-oxo-5-alpha-steroid 4-dehydrogenase 3 / polyprenol reductase: 124306973.
  Androsterone <=> Androsterone glucuronide. Androsterone + UDP-glucuronate <=> Androsterone glucuronide + UDP (R02478, EC 2.4.1.17). Catalysed by glucuronosyltransferase: 124297403, 124297931, 124299000, 124299002, 124299003, 124299004, 124299007, 124300292, 124304967, 124305155, 124307037, 124308442, 124308446, 124308447, 124310319, 124310327.
  Estrone <=> Estradiol-17beta. Estradiol-17beta + NAD+ <=> Estrone + NADH + H+ (R02352, EC 1.1.1.62). Catalysed by 17beta-estradiol 17-dehydrogenase / 3alpha(17beta)-hydroxysteroid dehydrogenase (NAD+) / 3-oxoacyl-[acyl-carrier protein] reductase alpha subunit: 124300888.
  Testosterone <=> Androstenediol. Testosterone + H+ + NADH <=> Androstenediol + NAD+ (R02499, EC 1.1.1.145, 5.3.3.1). Catalysed by 3beta-hydroxy-Delta5-steroid dehydrogenase / steroid Delta-isomerase: 124305414.
  Estriol <=> 16alpha-Hydroxyestrone. Estriol + NAD+ <=> 16alpha-Hydroxyestrone + NADH + H+ (R04681, EC 1.1.1.62). Catalysed by 17beta-estradiol 17-dehydrogenase / 3alpha(17beta)-hydroxysteroid dehydrogenase (NAD+) / 3-oxoacyl-[acyl-carrier protein] reductase alpha subunit: 124300888.
  Estriol <=> 16alpha-Hydroxyestrone. Estriol + NADP+ <=> 16alpha-Hydroxyestrone + NADPH + H+ (R04682, EC 1.1.1.62). Catalysed by 17beta-estradiol 17-dehydrogenase / 3alpha(17beta)-hydroxysteroid dehydrogenase (NAD+) / 3-oxoacyl-[acyl-carrier protein] reductase alpha subunit: 124300888.
  Estrone <=> Estradiol-17beta. Estradiol-17beta + NADP+ <=> Estrone + NADPH + H+ (R02353, EC 1.1.1.62). Catalysed by 17beta-estradiol 17-dehydrogenase / 3alpha(17beta)-hydroxysteroid dehydrogenase (NAD+) / 3-oxoacyl-[acyl-carrier protein] reductase alpha subunit: 124300888.
  Thymidine <=> dTMP. ATP + Thymidine <=> ADP + dTMP (R01567, EC 2.7.1.145). Catalysed by deoxynucleoside kinase: dnk.
  Thymidine <=> dTMP. dTMP + H2O <=> Thymidine + Orthophosphate (R01569, EC 3.1.3.5, 3.1.3.89). Catalysed by 5'-nucleotidase: Nt5b; 5'-deoxynucleotidase: 124304163; 5'-nucleotidase: 124307201.
  Biotin <=> Biotinyl-5'-AMP. ATP + Biotin <=> Diphosphate + Biotinyl-5'-AMP (R01074, EC 6.3.4.10, 6.3.4.11, 6.3.4.15, 6.3.4.9). Catalysed by biotin---protein ligase: Hcs (124303826).
  Biotinyl-5'-AMP <=> Holo-[carboxylase]. Biotinyl-5'-AMP + Apo-[carboxylase] <=> AMP + Holo-[carboxylase] (R05145, EC 6.3.4.10, 6.3.4.11, 6.3.4.15, 6.3.4.9). Catalysed by biotin---protein ligase: Hcs.
  HCO3- <=> CO2. HCO3- + H+ <=> CO2 + H2O (R10092, EC 4.2.1.1). Catalysed by carbonic anhydrase: CAH2 (124299911), CAH1 (124307391); carbonic anhydrase: CAHbeta (124302133).
  Starch <=> Dextrin. Starch <=> Dextrin + Maltose (R02112, EC 3.2.1.1). Catalysed by alpha-amylase: 124303567, 124303568.
  Maltodextrin <=> Maltose. Maltodextrin + H2O <=> Maltose (R11262, EC 3.2.1.1). Catalysed by alpha-amylase: 124303567, 124303568.
  Maltose <=> D-Glucose. Maltose + H2O <=> 2 D-Glucose (R00028, EC 3.2.1.20). Catalysed by alpha-glucosidase: 124297290, 124297887, 124297888; lysosomal alpha-glucosidase: 124308733.
  S-Adenosyl-L-homocysteine <=> S-Adenosyl-L-methionine. S-Adenosyl-L-methionine + Glycine <=> S-Adenosyl-L-homocysteine + Sarcosine (R00367, EC 2.1.1.20). Catalysed by glycine N-methyltransferase: Gnmt (124307106).
  6-Pyruvoyltetrahydropterin <=> 6-Lactoyl-5,6,7,8-tetrahydropterin. 6-Lactoyl-5,6,7,8-tetrahydropterin + NADP+ <=> 6-Pyruvoyltetrahydropterin + NADPH + H+ (R04285, EC 1.1.1.184, 1.1.1.21). Catalysed by aldehyde reductase: 124308071, 124308072; carbonyl reductase 1: 124309152.
  Tetrahydrobiopterin <=> Dihydrobiopterin. Dihydrobiopterin + NADH + H+ <=> Tetrahydrobiopterin + NAD+ (R01793, EC 1.5.1.34). Catalysed by dihydropteridine reductase: Dhpr (124300802).
  7,8-Dihydrobiopterin <=> Sepiapterin. 7,8-Dihydrobiopterin + NADP+ <=> Sepiapterin + NADPH + H+ (R02975, EC 1.1.1.184). Catalysed by carbonyl reductase 1: 124309152.
  Tetrahydrobiopterin <=> Dihydrobiopterin. Dihydrobiopterin + NADPH + H+ <=> Tetrahydrobiopterin + NADP+ (R01794, EC 1.5.1.34). Catalysed by dihydropteridine reductase: Dhpr.
  Tetrahydrobiopterin <=> 4a-Hydroxytetrahydrobiopterin. L-Phenylalanine + Tetrahydrobiopterin + Oxygen <=> L-Tyrosine + 4a-Hydroxytetrahydrobiopterin (R07211, EC 1.14.16.1). Catalysed by phenylalanine-4-hydroxylase: Hn.
  4a-Hydroxytetrahydrobiopterin <=> Dihydrobiopterin. 4a-Hydroxytetrahydrobiopterin <=> Dihydrobiopterin + H2O (R04734, EC 4.2.1.96). Catalysed by 4a-hydroxytetrahydrobiopterin dehydratase: Pcd (124303720).
  Tetrahydrobiopterin <=> 4a-Hydroxytetrahydrobiopterin. L-Tyrosine + Tetrahydrobiopterin + Oxygen <=> 3,4-Dihydroxy-L-phenylalanine + 4a-Hydroxytetrahydrobiopterin (R07212, EC 1.14.16.2). Catalysed by tyrosine 3-monooxygenase: ple.
  Tetrahydrobiopterin <=> 4a-Hydroxytetrahydrobiopterin. L-Tryptophan + Tetrahydrobiopterin + Oxygen <=> 5-Hydroxy-L-tryptophan + 4a-Hydroxytetrahydrobiopterin (R07213, EC 1.14.16.4). Catalysed by tryptophan 5-monooxygenase: Trhn.
  Tetrahydrobiopterin <=> 6-(1'-Hydroxy-2'-oxopropyl)-tetrahydropterin. Tetrahydrobiopterin + NADP+ <=> 6-(1'-Hydroxy-2'-oxopropyl)-tetrahydropterin + NADPH + H+ (R11764, EC 1.1.1.21). Catalysed by aldehyde reductase: 124308071, 124308072.
  Tetrahydrobiopterin <=> 7,8-Dihydrobiopterin. Tetrahydrobiopterin + NADP+ <=> 7,8-Dihydrobiopterin + NADPH + H+ (R11765, EC 1.5.1.3). Catalysed by dihydrofolate reductase: Dhfr.
  N-Acetylneuraminate <=> N-Acetyl-D-mannosamine. N-Acetylneuraminate <=> N-Acetyl-D-mannosamine + Pyruvate (R01811, EC 4.1.3.3). Catalysed by N-acetylneuraminate lyase: 124302680.
  Tyramine <=> 4-Hydroxyphenylacetaldehyde. Tyramine + H2O + Oxygen <=> 4-Hydroxyphenylacetaldehyde + Ammonia + Hydrogen peroxide (R02382, EC 1.4.3.4). Catalysed by monoamine oxidase: 124299191.
  Very-long-chain acyl-CoA <=> Very-long-chain trans-2,3-dehydroacyl-CoA. Very-long-chain acyl-CoA + NADP+ <=> Very-long-chain trans-2,3-dehydroacyl-CoA + NADPH + H+ (R10828, EC 1.3.1.93). Catalysed by very-long-chain enoyl-CoA reductase: Sc2 (124302085).
  Sphinganine <=> Sphinganine 1-phosphate. ATP + Sphinganine <=> ADP + Sphinganine 1-phosphate (R02976, EC 2.7.1.91). Catalysed by sphingosine kinase: Sk2.
  Sphinganine 1-phosphate <=> Ethanolamine phosphate. Sphinganine 1-phosphate <=> Ethanolamine phosphate + Hexadecanal (R02464, EC 4.1.2.27). Catalysed by sphinganine-1-phosphate aldolase: Sply.
  Sphinganine <=> Dihydroceramide. Dihydroceramide + H2O <=> Fatty acid + Sphinganine (R06518, EC 3.5.1.23). Catalysed by neutral ceramidase: CDase.
  Sphinganine <=> Sphinganine 1-phosphate. Sphinganine 1-phosphate + H2O <=> Sphinganine + Orthophosphate (R06520, EC 3.1.3.4). Catalysed by phospholipid phosphatase: wun; sphingosine-1-phosphate phosphatase 1: 124301563.
  Phytosphingosine <=> Phytoceramide. Phytoceramide + H2O <=> Fatty acid + Phytosphingosine (R06528, EC 3.5.1.23). Catalysed by neutral ceramidase: CDase.
  N-Acylsphingosine <=> Ceramide 1-phosphate. ATP + N-Acylsphingosine <=> ADP + Ceramide 1-phosphate (R01495, EC 2.7.1.138). Catalysed by ceramide kinase: Cerk (124306389).
  N-Acylsphingosine <=> Sphingosine. Acyl-CoA + Sphingosine <=> CoA + N-Acylsphingosine (R01496, EC 2.3.1.291). Catalysed by sphingoid base N-palmitoyltransferase: schlank.
  Sphingosine <=> Sphingosine 1-phosphate. Sphingosine 1-phosphate + H2O <=> Sphingosine + Orthophosphate (R06521, EC 3.1.3.4). Catalysed by phospholipid phosphatase: wun; sphingosine-1-phosphate phosphatase 1: 124301563.
  N-Acylsphingosine <=> Glucosylceramide. Glucosylceramide + H2O <=> D-Glucose + N-Acylsphingosine (R01498, EC 3.2.1.45). Catalysed by glucosylceramidase: 124300611, 124300635, 124300834, 124303896; non-lysosomal glucosylceramidase: 124309602.
  N-Acylsphingosine <=> Sphingomyelin. Sphingomyelin + H2O <=> N-Acylsphingosine + Choline phosphate (R02541, EC 3.1.4.12). Catalysed by sphingomyelin phosphodiesterase: 124306165; sphingomyelin phosphodiesterase 2: nSMase (124307722); sphingomyelin phosphodiesterase 4: 124299894.
  N-Acylsphingosine <=> Ceramide 1-phosphate. Ceramide 1-phosphate + H2O <=> N-Acylsphingosine + Orthophosphate (R06522, EC 3.1.3.4). Catalysed by phospholipid phosphatase: wun; sphingosine-1-phosphate phosphatase 1: 124301563.
  N-Acylsphingosine <=> Sphingomyelin. N-Acylsphingosine + Phosphatidylcholine <=> Sphingomyelin + 1,2-Diacyl-sn-glycerol (R08969, EC 2.7.8.27). Catalysed by sphingomyelin synthase / ceramide phosphoethanolamine synthase / phosphatidylethanolamine phospholipase C: 124305466.
  S-(Hydroxymethyl)glutathione <=> S-Formylglutathione. S-(Hydroxymethyl)glutathione + NAD+ <=> S-Formylglutathione + NADH + H+ (R06983, EC 1.1.1.284). Catalysed by S-(hydroxymethyl)glutathione dehydrogenase / alcohol dehydrogenase: Fdh.

This pathway is Metabolic pathways - Neodiprion virginianus.
KEGG pathway nvg01100
